One subsystem of KBase model GCF_000025205.1, a genome-scale metabolic model of Gardnerella vaginalis 409-05: 7 reactions and 4 genes.
The model file names no subsystems; reactions are grouped by the subsystem or pathway that their identifiers have in BiGG, VMH, KEGG or MetaCyc, so a group may be only a fragment of its pathway.

1. 5-methyltetrahydrofolate:NADP+ oxidoreductase, EC 1.5.1.20
   NADP + 5-Methyltetrahydrofolate ⇌ NADPH + H+ + 5-10-Methylenetetrahydrofolate  (cytosol)
   Genes: HMPREF0424_RS04530
   KEGG R01224

2. 5,10-methylenetetrahydrofolate:NADP+ oxidoreductase, EC 1.5.1.5
   NADP + 5-10-Methylenetetrahydrofolate ⇌ NADPH + 5-10-Methenyltetrahydrofolate  (cytosol)
   Genes: HMPREF0424_RS02895
   KEGG R01220

3. 5,10-Methenyltetrahydrofolate 5-hydrolase(decyclizing), EC 3.5.4.9
   H2O + 5-10-Methenyltetrahydrofolate ⇌ H+ + 10-Formyltetrahydrofolate  (cytosol)
   Genes: HMPREF0424_RS06145 or HMPREF0424_RS02895
   KEGG R01655

4. Formate:tetrahydrofolate ligase (ADP-forming), EC 6.3.4.3
   ATP + Formate + Tetrahydrofolate ⇌ ADP + Phosphate + 10-Formyltetrahydrofolate  (cytosol)
   Genes: HMPREF0424_RS06145
   KEGG R00943

5. 5-methyltetrahydrofolate:NAD+ oxidoreductase, EC 1.5.1.20
   NAD + 5-Methyltetrahydrofolate ⇌ NADH + H+ + 5-10-Methylenetetrahydrofolate  (cytosol)
   Genes: HMPREF0424_RS04530
   KEGG R07168

6. 5,6,7,8-Tetrahydrofolate:NADP+ oxidoreductase, EC 1.5.1.3
   NADP + Tetrahydrofolate ⇌ NADPH + H+ + Dihydrofolate  (cytosol)
   Genes: HMPREF0424_RS01985
   KEGG R00939

7. Dihydrofolate:NADP+ oxidoreductase, EC 1.5.1.3
   NADP + Dihydrofolate ⇌ NADPH + H+ + Folate  (cytosol)
   Genes: HMPREF0424_RS01985
   KEGG R02236

Subsystem: One carbon pool by folate